filtered-Reactions.tbl (DriesClose/Validation-PaRMMoSaHN): 3-hydroxypropanoate/4-hydroxybutanate cycle
Organism: an organism or community that the file does not name
31 reactions and 13 genes.

1. carbonate hydro-lyase (carbon-dioxide-forming), EC 4.2.1.1
   H+ + H2CO3 <=> H2O + CO2  (cytosol)
   Genes: HFBJIN_15515 and HFBJIN_15540 and HFBJIN_15545

2. Acetyl-CoA:acetyl-CoA C-acetyltransferase, EC 2.3.1.16, 2.3.1.9
   2 Acetyl-CoA <=> CoA + Acetoacetyl-CoA  (cytosol)
   Genes: HFBJIN_02335 or HFBJIN_18645

3. (S)-3-Hydroxybutanoyl-CoA:NAD+ oxidoreductase, EC 1.1.1.35
   NAD + (S)-3-Hydroxybutyryl-CoA <=> H+ + NADH + Acetoacetyl-CoA  (cytosol)
   Genes: HFBJIN_01740

4. butanoyl-CoA:acetyl-CoA C-butanoyltransferase, EC 2.3.1.9, 2.3.1.16
   Acetyl-CoA + Butyryl-CoA <=> CoA + 3-Oxohexanoyl-CoA  (cytosol)
   Genes: HFBJIN_02335 or HFBJIN_18645

5. (S)-Hydroxyhexanoyl-CoA:NAD+ oxidoreductase, EC 1.1.1.35
   NAD + (S)-Hydroxyhexanoyl-CoA <=> H+ + NADH + 3-Oxohexanoyl-CoA  (cytosol)
   Genes: HFBJIN_01740

6. (S)-3-Hydroxybutanoyl-CoA hydro-lyase, EC 4.2.1.150
   (S)-3-Hydroxybutyryl-CoA <=> H2O + Crotonyl-CoA  (cytosol)
   Genes: HFBJIN_23100

7. (3R)-3-Hydroxybutanoyl-CoA hydro-lyase, EC 4.2.1.150
   (R)-3-Hydroxybutanoyl-CoA <=> H2O + Crotonyl-CoA  (cytosol)
   Genes: HFBJIN_23100

8. rxn03874, EC 4.2.1.150
   H2O + H+ + Crotonyl-CoA <=> 3-Hydroxybutanoyl-CoA  (cytosol)
   Genes: HFBJIN_23100

9. (S)-3-Hydroxyhexadecanoyl-CoA:NAD+ oxidoreductase, EC 1.1.1.35
   NAD + (S)-3-Hydroxyhexadecanoyl-CoA <=> H+ + NADH + 3-Oxopalmitoyl-CoA  (cytosol)
   Genes: HFBJIN_01740

10. (S)-3-Hydroxydodecanoyl-CoA:NAD+ oxidoreductase, EC 1.1.1.35
   NAD + (S)-3-Hydroxydodecanoyl-CoA <=> H+ + NADH + 3-Oxododecanoyl-CoA  (cytosol)
   Genes: HFBJIN_01740

11. (S)-Hydroxydecanoyl-CoA:NAD+ oxidoreductase, EC 1.1.1.35
   NAD + (S)-Hydroxydecanoyl-CoA <=> H+ + NADH + 3-Oxodecanoyl-CoA  (cytosol)
   Genes: HFBJIN_01740

12. (S)-Hydroxyoctanoyl-CoA:NAD+ oxidoreductase, EC 1.1.1.35
   NAD + (S)-Hydroxyoctanoyl-CoA <=> H+ + NADH + 3-Oxooctanoyl-CoA  (cytosol)
   Genes: HFBJIN_01740

13. 3alpha,7alpha,24-trihydroxy-5beta-cholestanoyl-CoA:NAD+ oxidoreductase, EC 1.1.1.35
   NAD + 3alpha,7alpha,24-Trihydroxy-5beta-cholestanoyl-CoA <=> H+ + NADH + 3alpha,7alpha-Dihydroxy-5beta-24-oxocholestanoyl-CoA  (cytosol)
   Genes: HFBJIN_01740

14. 3alpha,7alpha,12alpha,24-tetrahydroxy-5beta-cholestanoyl-CoA:NAD+ oxidoreductase, EC 1.1.1.35
   NAD + 3alpha,7alpha,12alpha,24-Tetrahydroxy-5beta-cholestanoyl-CoA <=> H+ + NADH + 3alpha,7alpha,12alpha-Trihydroxy-5beta-24-oxocholestanoyl-CoA  (cytosol)
   Genes: HFBJIN_01740

15. 3alpha,7alpha,12alpha,24-tetrahydroxy-5beta-cholestanoyl-CoA:NAD+ oxidoreductase, EC 1.1.1.35
   NAD + (24R,25R)-3alpha,7alpha,12alpha,24-Tetrahydroxy-5beta-cholestan-26- oyl-CoA <=> H+ + NADH + 3alpha,7alpha,12alpha-Trihydroxy-5beta-24-oxocholestanoyl-CoA  (cytosol)
   Genes: HFBJIN_01740

16. 4-hydroxybutanoyl-CoA hydro-lyase, EC 4.2.1.120
   4-Hydroxybutyryl-CoA => H2O + 3-Butenoyl-CoA  (cytosol)
   Genes: HFBJIN_10925

17. (3S)-3-Hydroxyacyl-CoA:NAD+ oxidoreductase, EC 1.1.1.35
   NAD + (Hydroxymethylphenyl)succinyl-CoA <=> H+ + NADH + Benzoylsuccinyl-CoA  (cytosol)
   Genes: HFBJIN_01740

18. (S)-3-hydroxyacyl-CoA:NAD+ oxidoreductase, EC 1.1.1.35
   H+ + NADH + 3-Oxoadipyl-CoA => NAD + (3S)-3-Hydroxyadipyl-CoA  (cytosol)
   Genes: HFBJIN_01740

19. Acetyl-CoA carbon-dioxide ligase, EC 2.1.3.15
   Acetyl-CoA + carboxybiotin => Malonyl-CoA + BIOT  (cytosol)
   Genes: HFBJIN_05850

20. (3S)-3-Hydroxyacyl-CoA:NAD+ oxidoreductase, EC 1.1.1.35
   NAD + (S)-3-Hydroxyacyl-CoA <=> H+ + NADH + 3-Oxoacyl-CoA  (cytosol)
   Genes: HFBJIN_01740

21. (S)-3-Hydroxytetradecanoyl-CoA:NAD+ oxidoreductase, EC 1.1.1.35
   H+ + NADH + 3-Oxotetradecanoyl-CoA => NAD + (S)-3-Hydroxytetradecanoyl-CoA  (cytosol)
   Genes: HFBJIN_01740

22. rxn07680, EC 1.1.1.35
   NAD + 3-Hydroxy-OPC8-CoA <=> H+ + NADH + 3-Oxo-OPC8-CoA  (cytosol)
   Genes: HFBJIN_01740

23. rxn07684, EC 1.1.1.35
   NAD + 3-Hydroxy-OPC6-CoA <=> H+ + NADH + 3-Oxo-OPC6-CoA  (cytosol)
   Genes: HFBJIN_01740

24. rxn07688, EC 1.1.1.35
   NAD + 3-Hydroxy-OPC4-CoA <=> H+ + NADH + 3-Oxo-OPC4-CoA  (cytosol)
   Genes: HFBJIN_01740

25. 3-hydroxy-5-methylhex-4-enoyl-CoA:NAD+ oxidoreductase, EC 1.1.1.35
   NAD + 3-Hydroxy-5-methylhex-4-enoyl-CoA <=> H+ + NADH + 5-Methyl-3-oxo-4-hexenoyl-CoA  (cytosol)
   Genes: HFBJIN_01740

26. 3-hydroxyacyl-CoA dehydrogenase (3-oxooctadecanoyl-CoA), EC 1.1.1.35
   NAD + (S)-3-Hydroxyoctadecanoyl-CoA => H+ + NADH + 3-Oxostearoyl-CoA  (cytosol)
   Genes: HFBJIN_01740

27. 3-Hydroxy-2-methylpropanoate:NAD+ oxidoreductase, EC 1.1.1.35
   NAD + (2R)-3-hydroxy-2-methylpropanoate <=> H+ + NADH + (2S)-2-methyl-3-oxopropanoate  (cytosol)
   Genes: HFBJIN_01740

28. succinate-semialdehyde:NADP+ oxidoreductase (CoA-acylating), EC 1.2.1.76
   H+ + NADPH + Succinyl-CoA <=> NADP + CoA + 4-Oxobutanoate  (cytosol)
   Genes: HFBJIN_01535

29. 4-hydroxybutanoyl-CoA dehydratase, EC 4.2.1.120
   4-Hydroxybutyryl-CoA => H2O + Crotonyl-CoA  (cytosol)
   Genes: HFBJIN_10925

30. biotin-carboxyl-carrier-protein:carbon-dioxide ligase (ADP-forming), EC 6.3.4.14
   ATP + H2CO3 + Holo-[carboxylase] => Phosphate + H+ + ADP + Carboxybiotin-carboxyl-carrier protein  (cytosol)
   Genes: HFBJIN_05845 or HFBJIN_14235 or HFBJIN_25400

31. Acetyl-CoA:carbon-dioxide ligase (ADP-forming), EC 2.1.3.15
   Acetyl-CoA + Carboxybiotin-carboxyl-carrier protein => Malonyl-CoA + Holo-[carboxylase]  (cytosol)
   Genes: HFBJIN_05850

Genes: HFBJIN_15515, HFBJIN_15540, HFBJIN_15545, HFBJIN_02335, HFBJIN_18645, HFBJIN_01740, HFBJIN_23100, HFBJIN_10925, HFBJIN_05850, HFBJIN_05845, HFBJIN_14235, HFBJIN_25400, HFBJIN_01535